837.83 (emmamglass/reconstructor): beta-Alanine metabolism
Organism: Porphyromonas gingivalis
3 reactions and 3 genes.
The model file names no subsystems; reactions are grouped by the subsystem or pathway that their identifiers have in BiGG, VMH, KEGG or MetaCyc, so a group may be only a fragment of its pathway.
Identifiers like pgi:PG_1114 are KEGG genes, often of other species, which seem to stand in for this genome's matching genes.

1. L-Aspartate 1-Carboxy-Lyase (Beta-Alanine-Forming) (rxn00346_c), EC 4.1.1.11, 4.1.1.15
   L-Aspartate + H+ -> beta-Alanine + CO2  (cytosol)
   Genes: pgi:PG_1114

2. Pantoate:Beta-Alanine Ligase (Amp-Forming) (rxn35352_c), EC 6.3.2.1
   ATP + beta-Alanine + Pantoate -> PPi + AMP + 2 H+ + PAN  (cytosol)
   Genes: pgi:PG_0477

3. Propanoyl-Coa:(Acceptor) 2,3-Oxidoreductase (rxn32155_c), EC 1.3.99.3
   Acrylyl-CoA + FADH2 -> Propionyl-CoA + FAD  (cytosol)
   Genes: lbj:LBJ_1648

Genes: pgi:PG_1114, lbj:LBJ_1648, pgi:PG_0477